Pathway: Microbial metabolism in diverse environments - Clostridium beijerinckii NCIMB 8052 (part 2 of 2)
KEGG pathway cbe01120
Organism: Clostridium beijerinckii NCIMB 8052 (Prokaryotes > Bacteria > Clostridia > Clostridium)
Genes are placed on KEGG's reference pathway by orthology. The organism may not use every step.

[Further reactions]
Phosphonoacetate <=> Acetate. Phosphonoacetate + H2O <=> Acetate + Orthophosphate (R00318, EC 3.11.1.2). Catalysed by phosphonoacetate hydrolase: Cbei_3507.
Pyruvate <=> Acetyl-CoA. Acetyl-CoA + Formate <=> CoA + Pyruvate (R00212, EC 2.3.1.54). Catalysed by formate C-acetyltransferase: Cbei_1009, Cbei_1011.
(S)-3-Hydroxybutanoyl-CoA <=> Acetoacetyl-CoA. (S)-3-Hydroxybutanoyl-CoA + NADP+ <=> Acetoacetyl-CoA + NADPH + H+ (R01976, EC 1.1.1.157). Catalysed by 3-hydroxybutyryl-CoA dehydrogenase: Cbei_0325.
L-Glutamate <=> L-Glutamine. 2 L-Glutamate + NADP+ <=> L-Glutamine + 2-Oxoglutarate + NADPH + H+ (R00114, EC 1.4.1.13). Catalysed by glutamate synthase (NADPH) large chain: Cbei_4204; glutamate synthase (NADPH) small chain: Cbei_0662, Cbei_1466, Cbei_1830, Cbei_2183, Cbei_4203.
4-Aminobutanoate <=> Succinate semialdehyde. 4-Aminobutanoate + 2-Oxoglutarate <=> Succinate semialdehyde + L-Glutamate (R01648, EC 2.6.1.19). Catalysed by 4-aminobutyrate aminotransferase / (S)-3-amino-2-methylpropionate transaminase / 5-aminovalerate transaminase: Cbei_4347.
L-Glutamate <=> L-Glutamyl-tRNA(Glu). tRNA(Glu) + L-Glutamate + ATP <=> L-Glutamyl-tRNA(Glu) + Diphosphate + AMP (R05578, EC 6.1.1.17). Catalysed by glutamyl-tRNA synthetase: Cbei_1427.
L-Glutamyl-tRNA(Glu) <=> (S)-4-Amino-5-oxopentanoate. L-Glutamyl-tRNA(Glu) + NADPH + H+ <=> (S)-4-Amino-5-oxopentanoate + tRNA(Glu) + NADP+ (R04109, EC 1.2.1.70). Catalysed by glutamyl-tRNA reductase: Cbei_1283.
(S)-4-Amino-5-oxopentanoate <=> 5-Aminolevulinate. 5-Aminolevulinate <=> (S)-4-Amino-5-oxopentanoate (R02272, EC 5.4.3.8). Catalysed by glutamate-1-semialdehyde 2,1-aminomutase: Cbei_1288.
5-Aminolevulinate <=> Porphobilinogen. 2 5-Aminolevulinate <=> Porphobilinogen + 2 H2O (R00036, EC 4.2.1.24). Catalysed by porphobilinogen synthase: Cbei_1287.
Porphobilinogen <=> Hydroxymethylbilane. 4 Porphobilinogen + H2O <=> Hydroxymethylbilane + 4 Ammonia (R00084, EC 2.5.1.61). Catalysed by hydroxymethylbilane synthase: Cbei_1285.
Hydroxymethylbilane <=> Uroporphyrinogen III. Hydroxymethylbilane <=> Uroporphyrinogen III + H2O (R03165, EC 4.2.1.75). Catalysed by uroporphyrinogen III methyltransferase / synthase: Cbei_1286.
Uroporphyrinogen III <=> Precorrin 2. 2 S-Adenosyl-L-methionine + Uroporphyrinogen III <=> 2 S-Adenosyl-L-homocysteine + Precorrin 2 (R03194, EC 2.1.1.107). Catalysed by uroporphyrinogen III methyltransferase / synthase: Cbei_1286.
3-Phospho-D-glycerate <=> 3-Phosphonooxypyruvate. 3-Phospho-D-glycerate + NAD+ <=> 3-Phosphonooxypyruvate + NADH + H+ (R01513, EC 1.1.1.95). Catalysed by D-3-phosphoglycerate dehydrogenase / 2-oxoglutarate reductase: Cbei_4927.
D-Glyceraldehyde 3-phosphate <=> 3-Phospho-D-glycerate. D-Glyceraldehyde 3-phosphate + NADP+ + H2O <=> 3-Phospho-D-glycerate + NADPH + H+ (R01058, EC 1.2.1.9). Catalysed by glyceraldehyde-3-phosphate dehydrogenase (NADP+): Cbei_2282, Cbei_2572.
Glycerone phosphate <=> Methylglyoxal. Glycerone phosphate <=> Methylglyoxal + Orthophosphate (R01016, EC 4.2.3.3). Catalysed by methylglyoxal synthase: Cbei_0026.
D-Fructose 6-phosphate <=> D-Fructose 1,6-bisphosphate. Diphosphate + D-Fructose 6-phosphate <=> Orthophosphate + D-Fructose 1,6-bisphosphate (R00764, EC 2.7.1.90). Catalysed by ATP-dependent phosphofructokinase / diphosphate-dependent phosphofructokinase: Cbei_0584, Cbei_0998.
D-Ribose 5-phosphate <=> 5-Phospho-alpha-D-ribose 1-diphosphate. ATP + D-Ribose 5-phosphate <=> AMP + 5-Phospho-alpha-D-ribose 1-diphosphate (R01049, EC 2.7.6.1). Catalysed by ribose-phosphate pyrophosphokinase: Cbei_0082, Cbei_2076, Cbei_2432.
D-Lysine <=> 6-Amino-2-oxohexanoate. D-Lysine + 2-Oxo acid <=> 6-Amino-2-oxohexanoate + D-Amino acid (R02851, EC 2.6.1.21). Catalysed by D-alanine transaminase: Cbei_2762.
L-Serine <=> O-Acetyl-L-serine. L-Serine + Acetyl-CoA <=> O-Acetyl-L-serine + CoA (R00586, EC 2.3.1.30). Catalysed by serine O-acetyltransferase: Cbei_0247, Cbei_0578.
Hydrogen sulfide + O-Acetyl-L-serine <=> Acetate + L-Cysteine. O-Acetyl-L-serine + Hydrogen sulfide <=> L-Cysteine + Acetate (R00897, EC 2.5.1.47). Catalysed by cysteine synthase: Cbei_0577, Cbei_0630, Cbei_4356.
L-Serine <=> 5,10-Methylenetetrahydromethanopterin. L-Serine + 5,6,7,8-Tetrahydromethanopterin <=> 5,10-Methylenetetrahydromethanopterin + Glycine + H2O (R09099, EC 2.1.2.1). Catalysed by glycine hydroxymethyltransferase: Cbei_1868.
2-Phospho-D-glycerate <=> 3-Phospho-D-glycerate (R01518, EC 5.4.2.11, 5.4.2.12). Catalysed by 2,3-bisphosphoglycerate-dependent phosphoglycerate mutase: Cbei_1759; 2,3-bisphosphoglycerate-independent phosphoglycerate mutase: Cbei_0600.
alpha-D-Glucose 6-phosphate <=> beta-D-Fructose 6-phosphate (R02740, EC 5.3.1.9). Catalysed by glucose-6-phosphate isomerase: Cbei_0341.
2-Dehydro-3-deoxy-D-gluconate <=> (4S)-4,6-Dihydroxy-2,5-dioxohexanoate. 2-Dehydro-3-deoxy-D-gluconate + NAD+ <=> (4S)-4,6-Dihydroxy-2,5-dioxohexanoate + NADH + H+ (R01542, EC 1.1.1.127). Catalysed by 2-dehydro-3-deoxy-D-gluconate 5-dehydrogenase: Cbei_0448, Cbei_0460.
L-Aspartate 4-semialdehyde <=> (2S,4S)-4-Hydroxy-2,3,4,5-tetrahydrodipicolinate. L-Aspartate 4-semialdehyde + Pyruvate <=> (2S,4S)-4-Hydroxy-2,3,4,5-tetrahydrodipicolinate + H2O (R10147, EC 4.3.3.7). Catalysed by 4-hydroxy-tetrahydrodipicolinate synthase: Cbei_1796, Cbei_4776, Cbei_5037.
Xanthine <=> Urate. Xanthine + NAD+ + H2O <=> Urate + NADH + H+ (R02103, EC 1.17.1.4). Catalysed by xanthine dehydrogenase FAD-binding subunit: Cbei_1986.
Ammonia <=> L-Glutamine. ATP + L-Glutamate + Ammonia <=> ADP + Orthophosphate + L-Glutamine (R00253, EC 6.3.1.2). Catalysed by glutamine synthetase: Cbei_0444, Cbei_4206.
3'-Phosphoadenylyl sulfate <=> Adenylyl sulfate. 3'-Phosphoadenylyl sulfate + H2O <=> Adenylyl sulfate + Orthophosphate (R00508, EC 3.1.3.7). Catalysed by bifunctional oligoribonuclease and PAP phosphatase NrnA: Cbei_1204.
O-Succinyl-L-homoserine + Hydrogen sulfide <=> L-Homocysteine + Succinate (R01288, EC 2.5.1.48). Catalysed by cystathionine gamma-synthase: Cbei_0239.
Hydrogen sulfide <=> Sulfite. Sulfite + 3 NADH + 3 H+ <=> Hydrogen sulfide + 3 NAD+ + 3 H2O (R10146). Catalysed by anaerobic sulfite reductase subunit C: Cbei_0785; anaerobic sulfite reductase subunit A: Cbei_0783; anaerobic sulfite reductase subunit B: Cbei_0784.
Nitrogen <=> Ammonia. 16 ATP + Nitrogen + 8 Reduced ferredoxin + 8 H+ + 16 H2O <=> 16 Orthophosphate + 16 ADP + 8 Oxidized ferredoxin + 2 Ammonia + Hydrogen (R05185, EC 1.18.6.1). Catalysed by nitrogenase molybdenum-iron protein alpha chain: Cbei_0612, Cbei_0620, Cbei_0631, Cbei_2002; nitrogenase iron protein NifH: Cbei_0623, Cbei_1999; nitrogenase molybdenum-iron protein beta chain: Cbei_0613, Cbei_0621, Cbei_0632, Cbei_2003.
Carbamoyl phosphate <=> Ammonia + CO2. ATP + Ammonia + HCO3- <=> ADP + Carbamoyl phosphate + H2O (R00150, EC 2.7.2.2). Catalysed by carbamate kinase: Cbei_1969.
D-Glucose 1-phosphate <=> UDP-glucose. UTP + D-Glucose 1-phosphate <=> Diphosphate + UDP-glucose (R00289, EC 2.7.7.9). Catalysed by UTP--glucose-1-phosphate uridylyltransferase: Cbei_1727, Cbei_4618.
UDP-glucose <=> UDP-glucuronate. UDP-glucose + H2O + 2 NAD+ <=> UDP-glucuronate + 2 NADH + 2 H+ (R00286, EC 1.1.1.22). Catalysed by UDPglucose 6-dehydrogenase: Cbei_4738.
O-Phospho-L-serine <=> L-Serine. O-Phospho-L-serine + H2O <=> L-Serine + Orthophosphate (R00582, EC 3.1.3.3). Catalysed by phosphoserine phosphatase: Cbei_1719.
Ethanol <=> Acetaldehyde. Ethanol + NAD+ <=> Acetaldehyde + NADH + H+ (R00754, EC 1.1.1.1). Catalysed by acetaldehyde dehydrogenase / alcohol dehydrogenase: Cbei_0305.
D-Fructose 1-phosphate <=> Glycerone phosphate. D-Fructose 1-phosphate <=> Glycerone phosphate + D-Glyceraldehyde (R02568, EC 4.1.2.13). Catalysed by fructose-bisphosphate aldolase, class I: Cbei_3039; fructose-bisphosphate aldolase, class II: Cbei_1903, Cbei_4551.
D-Glucose 1-phosphate <=> alpha-D-Glucose. D-Glucose 1-phosphate + H2O <=> alpha-D-Glucose + Orthophosphate (R00947, EC 3.1.3.10). Catalysed by glucose-1-phosphatase: Cbei_4415.
alpha-D-Glucose <=> beta-D-Glucose (R01602, EC 5.1.3.3). Catalysed by aldose 1-epimerase: Cbei_3518, Cbei_4465.
beta-D-Glucose <=> beta-D-Glucose 6-phosphate. ATP + beta-D-Glucose <=> ADP + beta-D-Glucose 6-phosphate (R01600, EC 2.7.1.2). Catalysed by glucokinase: Cbei_3517, Cbei_3810, Cbei_4567, Cbei_4895.
alpha-D-Glucose <=> alpha-D-Glucose 6-phosphate. ATP + alpha-D-Glucose <=> ADP + alpha-D-Glucose 6-phosphate (R01786, EC 2.7.1.2). Catalysed by glucokinase: Cbei_3517, Cbei_3810, Cbei_4567, Cbei_4895.
D-Glucose 1-phosphate <=> alpha-D-Glucose 6-phosphate (R00959, EC 5.4.2.2). Catalysed by phosphoglucomutase: Cbei_0983.
Butanal <=> Butanoyl-CoA. Butanal + CoA + NAD+ <=> Butanoyl-CoA + NADH + H+ (R01172, EC 1.2.1.10). Catalysed by acetaldehyde dehydrogenase / alcohol dehydrogenase: Cbei_0305.
Butanoyl-CoA <=> Crotonoyl-CoA. Butanoyl-CoA + NAD+ <=> Crotonoyl-CoA + NADH + H+ (R01171, EC 1.3.1.44). Catalysed by enoyl-[acyl-carrier protein] reductase / trans-2-enoyl-CoA reductase (NAD+): Cbei_2086.
Butanoyl-CoA <=> Crotonoyl-CoA. Butanoyl-CoA + FAD <=> FADH2 + Crotonoyl-CoA (R01175, EC 1.3.8.1). Catalysed by butyryl-CoA dehydrogenase: Cbei_0322, Cbei_2035, Cbei_2883, Cbei_4542.
myo-Inositol <=> 2,4,6/3,5-Pentahydroxycyclohexanone. myo-Inositol + NAD+ <=> 2,4,6/3,5-Pentahydroxycyclohexanone + NADH + H+ (R01183, EC 1.1.1.18). Catalysed by myo-inositol 2-dehydrogenase / D-chiro-inositol 1-dehydrogenase: Cbei_4547.
2,4,6/3,5-Pentahydroxycyclohexanone <=> 3D-3,5/4-Trihydroxycyclohexane-1,2-dione. 2,4,6/3,5-Pentahydroxycyclohexanone <=> 3D-3,5/4-Trihydroxycyclohexane-1,2-dione + H2O (R02782, EC 4.2.1.44). Catalysed by inosose dehydratase: Cbei_4546.
3D-3,5/4-Trihydroxycyclohexane-1,2-dione <=> 5-Deoxy-D-glucuronate. 3D-3,5/4-Trihydroxycyclohexane-1,2-dione + H2O <=> 5-Deoxy-D-glucuronate (R08603, EC 3.7.1.22). Catalysed by 3D-(3,5/4)-trihydroxycyclohexane-1,2-dione acylhydrolase (decyclizing): Cbei_4548.
5-Deoxy-D-glucuronate <=> 2-Deoxy-5-keto-D-gluconic acid (R08503, EC 5.3.1.30). Catalysed by 5-deoxy-glucuronate isomerase: Cbei_4549.
2-Deoxy-5-keto-D-gluconic acid <=> 2-Deoxy-5-keto-D-gluconic acid 6-phosphate. 2-Deoxy-5-keto-D-gluconic acid + ATP <=> 2-Deoxy-5-keto-D-gluconic acid 6-phosphate + ADP (R05661, EC 2.7.1.92). Catalysed by 5-dehydro-2-deoxygluconokinase: Cbei_4550.
Benzoyl phosphate <=> Benzoate. Benzoyl phosphate + H2O <=> Benzoate + Orthophosphate (R01421, EC 3.6.1.7). Catalysed by acylphosphatase: Cbei_4233.
D-Glucuronate <=> D-Fructuronate (R01482, EC 5.3.1.12). Catalysed by glucuronate isomerase: Cbei_1832, Cbei_4082, Cbei_4657.
L-Homoserine <=> O-Phospho-L-homoserine. ATP + L-Homoserine <=> ADP + O-Phospho-L-homoserine (R01771, EC 2.7.1.39). Catalysed by homoserine kinase: Cbei_1294.
O-Phospho-L-homoserine <=> L-Threonine. O-Phospho-L-homoserine + H2O <=> L-Threonine + Orthophosphate (R01466, EC 4.2.3.1). Catalysed by threonine synthase: Cbei_1293.
L-Threonine <=> Glycine. L-Threonine <=> Glycine + Acetaldehyde (R00751, EC 4.1.2.48). Catalysed by threonine aldolase: Cbei_4155.
L-Homoserine <=> L-Aspartate 4-semialdehyde. L-Homoserine + NAD+ <=> L-Aspartate 4-semialdehyde + NADH + H+ (R01773, EC 1.1.1.3). Catalysed by homoserine dehydrogenase: Cbei_1551.
L-Homoserine <=> L-Aspartate 4-semialdehyde. L-Homoserine + NADP+ <=> L-Aspartate 4-semialdehyde + NADPH + H+ (R01775, EC 1.1.1.3). Catalysed by homoserine dehydrogenase: Cbei_1551.
L-Homoserine <=> O-Succinyl-L-homoserine. Succinyl-CoA + L-Homoserine <=> CoA + O-Succinyl-L-homoserine (R01777, EC 2.3.1.46). Catalysed by homoserine O-succinyltransferase/O-acetyltransferase: Cbei_1279.
L-Rhamnose <=> L-Rhamnulose (R02437, EC 5.3.1.14). Catalysed by L-rhamnose isomerase: Cbei_0446.
L-Rhamnulose <=> L-Rhamnulose 1-phosphate. ATP + L-Rhamnulose <=> ADP + L-Rhamnulose 1-phosphate (R03014, EC 2.7.1.5). Catalysed by rhamnulokinase: Cbei_0445.
L-Rhamnulose 1-phosphate <=> (S)-Lactaldehyde + Glycerone phosphate. L-Rhamnulose 1-phosphate <=> Glycerone phosphate + (S)-Lactaldehyde (R02263, EC 4.1.2.19). Catalysed by rhamnulose-1-phosphate aldolase: Cbei_0454.
(S)-Lactate <=> Pyruvate. (S)-Lactate + NAD+ <=> Pyruvate + NADH + H+ (R00703, EC 1.1.1.27). Catalysed by L-lactate dehydrogenase: Cbei_1014, Cbei_2789, Cbei_4072, Cbei_4903.
D-Mannonate <=> D-Fructuronate. D-Mannonate + NAD+ <=> D-Fructuronate + NADH + H+ (R02454, EC 1.1.1.57). Catalysed by fructuronate reductase: Cbei_4083, Cbei_4658.
LL-2,6-Diaminoheptanedioate <=> meso-2,6-Diaminoheptanedioate (R02735, EC 5.1.1.7). Catalysed by diaminopimelate epimerase: Cbei_1600.
meso-2,6-Diaminoheptanedioate <=> L-Lysine. meso-2,6-Diaminoheptanedioate <=> L-Lysine + CO2 (R00451, EC 4.1.1.20). Catalysed by diaminopimelate decarboxylase: Cbei_4787.
D-Fructose <=> D-Fructose 1-phosphate. Protein N(pi)-phospho-L-histidine + D-Fructose <=> Protein histidine + D-Fructose 1-phosphate (R03232, EC 2.7.1.202). Catalysed by fructose PTS system EIIBC or EIIC component: Cbei_1844.
2-Carboxy-2,5-dihydro-5-oxofuran-2-acetate <=> 2-Oxo-2,3-dihydrofuran-5-acetate. 2-Carboxy-2,5-dihydro-5-oxofuran-2-acetate <=> 2-Oxo-2,3-dihydrofuran-5-acetate + CO2 (R03470, EC 4.1.1.44). Catalysed by 4-carboxymuconolactone decarboxylase: Cbei_2372, Cbei_2729.
Butanal <=> 1-Butanol. Butanal + NADH + H+ <=> 1-Butanol + NAD+ (R03544, EC 1.1.1.-). Catalysed by butanol dehydrogenase: Cbei_2421.
Butanal <=> 1-Butanol. Butanal + NADPH + H+ <=> 1-Butanol + NADP+ (R03545, EC 1.1.1.-). Catalysed by butanol dehydrogenase: Cbei_2421.
D-Allose 6-phosphate <=> D-Allulose 6-phosphate (R09030, EC 5.3.1.6). Catalysed by ribose 5-phosphate isomerase B: Cbei_0227, Cbei_0407, Cbei_0548.
2-Aminoethylphosphonate <=> Phosphonoacetaldehyde. 2-Aminoethylphosphonate + Pyruvate <=> Phosphonoacetaldehyde + L-Alanine (R04152, EC 2.6.1.37). Catalysed by 2-aminoethylphosphonate-pyruvate transaminase: Cbei_4336.
O-Phospho-L-serine <=> 3-Phosphonooxypyruvate. O-Phospho-L-serine + 2-Oxoglutarate <=> 3-Phosphonooxypyruvate + L-Glutamate (R04173, EC 2.6.1.52). Catalysed by phosphoserine aminotransferase: Cbei_0075.
2,3,4,5-Tetrahydrodipicolinate <=> (2S,4S)-4-Hydroxy-2,3,4,5-tetrahydrodipicolinate. 2,3,4,5-Tetrahydrodipicolinate + NAD+ + H2O <=> (2S,4S)-4-Hydroxy-2,3,4,5-tetrahydrodipicolinate + NADH + H+ (R04198, EC 1.17.1.8). Catalysed by 4-hydroxy-tetrahydrodipicolinate reductase: Cbei_1795, Cbei_2934.
2,3,4,5-Tetrahydrodipicolinate <=> (2S,4S)-4-Hydroxy-2,3,4,5-tetrahydrodipicolinate. 2,3,4,5-Tetrahydrodipicolinate + NADP+ + H2O <=> (2S,4S)-4-Hydroxy-2,3,4,5-tetrahydrodipicolinate + NADPH + H+ (R04199, EC 1.17.1.8). Catalysed by 4-hydroxy-tetrahydrodipicolinate reductase: Cbei_1795, Cbei_2934.
2,3,4,5-Tetrahydrodipicolinate <=> N-Succinyl-2-L-amino-6-oxoheptanedioate. Succinyl-CoA + 2,3,4,5-Tetrahydrodipicolinate + H2O <=> CoA + N-Succinyl-2-L-amino-6-oxoheptanedioate (R04365, EC 2.3.1.117). Catalysed by 2,3,4,5-tetrahydropyridine-2,6-dicarboxylate N-succinyltransferase: Cbei_1791.
N-Succinyl-LL-2,6-diaminoheptanedioate <=> N-Succinyl-2-L-amino-6-oxoheptanedioate. N-Succinyl-LL-2,6-diaminoheptanedioate + 2-Oxoglutarate <=> N-Succinyl-2-L-amino-6-oxoheptanedioate + L-Glutamate (R04475, EC 2.6.1.17). Catalysed by acetylornithine/N-succinyldiaminopimelate aminotransferase: Cbei_4520.
Chloroacetaldehyde <=> Chloroacetic acid. Chloroacetaldehyde + NAD+ + H2O <=> Chloroacetic acid + NADH + H+ (R05286, EC 1.2.1.3). Catalysed by aldehyde dehydrogenase (NAD+): Cbei_0727, Cbei_0729, Cbei_1953.
Chloroacetic acid <=> Glycolate. Chloroacetic acid + H2O <=> Glycolate + Hydrochloric acid (R05287, EC 3.8.1.2). Catalysed by 2-haloacid dehalogenase: Cbei_3260, Cbei_3361.
trans-3-Chloro-2-propene-1-ol <=> trans-3-Chloroallyl aldehyde. trans-3-Chloro-2-propene-1-ol + NAD+ <=> trans-3-Chloroallyl aldehyde + NADH + H+ (R05233, EC 1.1.1.1). Catalysed by acetaldehyde dehydrogenase / alcohol dehydrogenase: Cbei_0305.
trans-3-Chloroallyl aldehyde <=> trans-3-Chloroacrylic acid. trans-3-Chloroallyl aldehyde + H2O <=> trans-3-Chloroacrylic acid + 2 H+ (R05237, EC 1.2.1.3). Catalysed by aldehyde dehydrogenase (NAD+): Cbei_0727, Cbei_0729, Cbei_1953.
cis-3-Chloro-2-propene-1-ol <=> cis-3-Chloroallyl aldehyde. cis-3-Chloro-2-propene-1-ol + NAD+ <=> cis-3-Chloroallyl aldehyde + NADH + H+ (R05234, EC 1.1.1.1). Catalysed by acetaldehyde dehydrogenase / alcohol dehydrogenase: Cbei_0305.
cis-3-Chloroallyl aldehyde <=> cis-3-Chloroacrylic acid. cis-3-Chloroallyl aldehyde + H2O <=> cis-3-Chloroacrylic acid + 2 H+ (R05238, EC 1.2.1.3). Catalysed by aldehyde dehydrogenase (NAD+): Cbei_0727, Cbei_0729, Cbei_1953.
Phenylpropanoate <=> trans-Cinnamate. Phenylpropanoate + NAD+ <=> trans-Cinnamate + NADH + H+ (R02252, EC 1.3.1.31). Catalysed by 2-enoate reductase: Cbei_1927, Cbei_2731.
Lactoyl-CoA <=> (S)-Lactate. Lactoyl-CoA + Acetate <=> (S)-Lactate + Acetyl-CoA (R05508, EC 2.8.3.1). Catalysed by propionate CoA-transferase: Cbei_2040, Cbei_3278, Cbei_3351, Cbei_3819, Cbei_4543.
D-Mannonate <=> 2-Dehydro-3-deoxy-D-gluconate. D-Mannonate <=> 2-Dehydro-3-deoxy-D-gluconate + H2O (R05606, EC 4.2.1.8). Catalysed by mannonate dehydratase: Cbei_2200, Cbei_4084, Cbei_4659; mannonate dehydratase: Cbei_4837.
1-Hydroxymethylnaphthalene <=> 1-Naphthaldehyde. 1-Hydroxymethylnaphthalene + NAD+ <=> 1-Naphthaldehyde + NADH + H+ (R06917, EC 1.1.1.1). Catalysed by acetaldehyde dehydrogenase / alcohol dehydrogenase: Cbei_0305.
(2-Naphthyl)methanol <=> 2-Naphthaldehyde. (2-Naphthyl)methanol + NAD+ <=> 2-Naphthaldehyde + NADH + H+ (R06927, EC 1.1.1.1). Catalysed by acetaldehyde dehydrogenase / alcohol dehydrogenase: Cbei_0305.
3-Hydroxy-5-oxohexanoate <=> 3-Hydroxy-5-oxohexanoyl-CoA. 3-Hydroxy-5-oxohexanoate + Acetyl-CoA <=> 3-Hydroxy-5-oxohexanoyl-CoA + Acetate (R07832, EC 2.8.3.8). Catalysed by acetate CoA/acetoacetate CoA-transferase alpha subunit: Cbei_2654, Cbei_3833; acetate CoA/acetoacetate CoA-transferase beta subunit: Cbei_2653, Cbei_3834.
2,4-Diamino-6-nitrotoluene <=> 2,4-Diamino-6-hydroxylaminotoluene (R08034, EC 1.12.99.6, 1.2.7.4). Catalysed by anaerobic carbon-monoxide dehydrogenase catalytic subunit: Cbei_3020, Cbei_5054; hydrogenase large subunit: Cbei_3012; hydrogenase small subunit: Cbei_3013.
1D-chiro-Inositol <=> 1-Keto-D-chiro-inositol. 1D-chiro-Inositol + NAD+ <=> 1-Keto-D-chiro-inositol + NADH + H+ (R09951, EC 1.1.1.369). Catalysed by myo-inositol 2-dehydrogenase / D-chiro-inositol 1-dehydrogenase: Cbei_4547.
scyllo-Inositol <=> 2,4,6/3,5-Pentahydroxycyclohexanone. scyllo-Inositol + NADP+ <=> 2,4,6/3,5-Pentahydroxycyclohexanone + NADPH + H+ (R09954, EC 1.1.1.-). Catalysed by scyllo-inositol 2-dehydrogenase (NADP+): Cbei_3259.
2-Amino-2-deoxy-D-gluconate <=> D-Glucosaminate-6-phosphate. 2-Amino-2-deoxy-D-gluconate + Protein N(pi)-phospho-L-histidine <=> D-Glucosaminate-6-phosphate + Protein histidine (R10407, EC 2.7.1.203). Catalysed by D-glucosaminate PTS system EIIC component: Cbei_2195; D-glucosaminate PTS system EIID component: Cbei_2196.

[Other genes on the map]
Cbei_0447: 4-deoxy-L-threo-5-hexosulose-uronate ketol-isomerase [K01815; EC 5.3.1.17]
Cbei_2458: 4-deoxy-L-threo-5-hexosulose-uronate ketol-isomerase [K01815; EC 5.3.1.17]
Cbei_3368: Cupin 2, conserved barrel domain protein [K26933; EC 4.2.99.25]

[Modules complete in this genome]
Formaldehyde assimilation, ribulose monophosphate pathway (M00345)
Pentose phosphate pathway, non-oxidative phase, fructose-6P => ribose-5P (M00007)
Galacturonate degradation, bacteria, galacturonate => pyruvate + glyceraldehyde-3P (M00631)
Phosphate acetyltransferase-acetate kinase pathway, acetyl-CoA => acetate (M00579)
Pentose phosphate pathway, archaea, fructose-6P => ribose-5P (M00580)
Nitrogen fixation, nitrogen => ammonia (M00175)

[Related pathways]
Glycolysis / Gluconeogenesis; Citrate cycle (TCA cycle); Pentose phosphate pathway; Fructose and mannose metabolism; Ascorbate and aldarate metabolism; Purine metabolism; Glycine, serine and threonine metabolism; Lysine biosynthesis; Lysine degradation; Tyrosine metabolism; Phenylalanine metabolism; Benzoate degradation; Phosphonate and phosphinate metabolism; Inositol phosphate metabolism; Pyruvate metabolism; Chloroalkane and chloroalkene degradation; Naphthalene degradation; Aminobenzoate degradation; Glyoxylate and dicarboxylate metabolism; Nitrotoluene degradation; Methane metabolism; Carbon fixation by Calvin cycle; Other carbon fixation pathways; Vitamin B6 metabolism; Nicotinate and nicotinamide metabolism; Nitrogen metabolism; Sulfur metabolism
